SRR9275217.asm1 (Gibbons-Lab/2021_microbiome_course_data): Glycerophospholipid metabolism
Organism: an organism or community that the file does not name
85 reactions and 9 genes.
The model file names no subsystems; reactions are grouped by the subsystem or pathway that their identifiers have in BiGG, VMH, KEGG or MetaCyc, so a group may be only a fragment of its pathway.

1. 2-acyl-glycerophospho-ethanolamine acyltransferase (n-C14:0)
   2-Acyl-sn-glycero-3-phosphoethanolamine (n-C14:0) + ATP + Tetradecanoate (n-C14:0) → AMP + Phosphatidylethanolamine (ditetradecanoyl, n-C14:0) + Diphosphate  (cytosol)
   Genes: k141_103_18

2. 2-acyl-glycerophospho-ethanolamine acyltransferase (n-C16:0), EC 2.3.1.40
   2-Acyl-sn-glycero-3-phosphoethanolamine (n-C16:0) + ATP + Hexadecanoate (n-C16:0) → AMP + Phosphatidylethanolamine (dihexadecanoyl, n-C16:0) + Diphosphate  (cytosol)
   Genes: k141_103_18

3. 2-acyl-glycerophospho-ethanolamine acyltransferase (n-C18:0), EC 2.3.1.40
   2-Acyl-sn-glycero-3-phosphoethanolamine (n-C18:0) + ATP + Octadecanoate (n-C18:0) → AMP + Phosphatidylethanolamine (dioctadecanoyl, n-C18:0) + Diphosphate  (cytosol)
   Genes: k141_103_18

4. 2-acyl-glycerophospho-ethanolamine acyltransferase (n-C18:1)
   2-Acyl-sn-glycero-3-phosphoethanolamine (n-C18:1) + ATP + Octadecenoate (n-C18:1) → AMP + Phosphatidylethanolamine (dioctadec-11-enoyl, n-C18:1) + Diphosphate  (cytosol)
   Genes: k141_103_18

5. 2-acyl-glycerophospho-glycerol acyltransferase (n-C14:0)
   2-Acyl-sn-glycero-3-phosphoglycerol (n-C14:0) + ATP + Tetradecanoate (n-C14:0) → AMP + Phosphatidylglycerol (ditetradecanoyl, n-C14:0) + Diphosphate  (cytosol)
   Genes: k141_103_18

6. 2-acyl-glycerophospho-glycerol acyltransferase (n-C16:0)
   2-Acyl-sn-glycero-3-phosphoglycerol (n-C16:0) + ATP + Hexadecanoate (n-C16:0) → AMP + Phosphatidylglycerol (dihexadecanoyl, n-C16:0) + Diphosphate  (cytosol)
   Genes: k141_103_18

7. 2-acyl-glycerophospho-glycerol acyltransferase (n-C18:0)
   2-Acyl-sn-glycero-3-phosphoglycerol (n-C18:0) + ATP + Octadecanoate (n-C18:0) → AMP + Phosphatidylglycerol (dioctadecanoyl, n-C18:0) + Diphosphate  (cytosol)
   Genes: k141_103_18

8. 2-acyl-glycerophospho-glycerol acyltransferase (n-C18:1)
   2-Acyl-sn-glycero-3-phosphoglycerol (n-C18:1) + ATP + Octadecenoate (n-C18:1) → AMP + Phosphatidylglycerol (dioctadec-11-enoyl, n-C18:1) + Diphosphate  (cytosol)
   Genes: k141_103_18

9. Aldose reductase (acetol)
   Acetol cytosol + H+ + NADH → (R)-Propane-1,2-diol + NAD+  (cytosol)
   Genes: k141_461_15

10. Diacylglycerol kinase (n-C14:0)
   1,2-Diacyl-sn-glycerol (ditetradecanoyl, n-C14:0) + ATP → ADP + H+ + 1,2-ditetradecanoyl-sn-glycerol 3-phosphate  (cytosol)

11. CDP-diacylglycerol synthetase (n-C14:0), EC 2.7.7.41
   CTP + H+ + 1,2-ditetradecanoyl-sn-glycerol 3-phosphate → CDP-1,2-ditetradecanoylglycerol + Diphosphate  (cytosol)
   Genes: k141_518_20

12. Phosphatidylglycerol synthase (n-C14:0)
   CDP-1,2-ditetradecanoylglycerol + Glycerol 3-phosphate → CMP + H+ + Phosphatidylglycerophosphate (ditetradecanoyl, n-C14:0)  (cytosol)
   Genes: k141_409_38 or k141_628_33

13. Diacylglycerol kinase (n-C14:1)
   1,2-Diacyl-sn-glycerol (ditetradec-7-enoyl, n-C14:1) + ATP → ADP + H+ + 1,2-ditetradec-7-enoyl-sn-glycerol 3-phosphate  (cytosol)

14. CDP-diacylglycerol synthetase (n-C14:1), EC 2.7.7.41
   CTP + H+ + 1,2-ditetradec-7-enoyl-sn-glycerol 3-phosphate → CDP-1,2-ditetradec-7-enoylglycerol + Diphosphate  (cytosol)
   Genes: k141_518_20

15. Phosphatidylglycerol synthase (n-C14:1)
   CDP-1,2-ditetradec-7-enoylglycerol + Glycerol 3-phosphate → CMP + H+ + Phosphatidylglycerophosphate (ditetradec-7-enoyl, n-C14:1)  (cytosol)
   Genes: k141_409_38 or k141_628_33

16. Diacylglycerol kinase (n-C16:0), EC 2.7.1.107
   1,2-Diacyl-sn-glycerol (dihexadecanoyl, n-C16:0) + ATP → ADP + H+ + 1,2-dihexadecanoyl-sn-glycerol 3-phosphate  (cytosol)
   Genes: k141_767_31

17. CDP-diacylglycerol synthetase (n-C16:0), EC 2.7.7.41
   CTP + H+ + 1,2-dihexadecanoyl-sn-glycerol 3-phosphate → CDP-1,2-dihexadecanoylglycerol + Diphosphate  (cytosol)
   Genes: k141_518_20

18. CDPPT160
   CDP-1,2-dihexadecanoylglycerol + Myo-Inositol → CMP + H+ + Phosphatidyl 1D myo inositol  (cytosol)

19. Phosphatidylglycerol synthase (n-C16:0), EC 2.7.8.5
   CDP-1,2-dihexadecanoylglycerol + Glycerol 3-phosphate → CMP + H+ + Phosphatidylglycerophosphate (dihexadecanoyl, n-C16:0)  (cytosol)
   Genes: k141_409_38 or k141_628_33

20. Diacylglycerol kinase (n-C16:1)
   1,2-Diacyl-sn-glycerol (dihexadec-9-enoyl, n-C16:1) + ATP → ADP + H+ + 1,2-dihexadec-9-enoyl-sn-glycerol 3-phosphate  (cytosol)

21. CDP-diacylglycerol synthetase (n-C16:1), EC 2.7.7.41
   CTP + H+ + 1,2-dihexadec-9-enoyl-sn-glycerol 3-phosphate → CDP-1,2-dihexadec-9-enoylglycerol + Diphosphate  (cytosol)
   Genes: k141_518_20

22. Phosphatidylglycerol synthase (n-C16:1), EC 2.7.8.5
   CDP-1,2-dihexadec-9-enoylglycerol + Glycerol 3-phosphate → CMP + H+ + Phosphatidylglycerophosphate (dihexadec-9-enoyl, n-C16:1)  (cytosol)
   Genes: k141_409_38 or k141_628_33

23. Diacylglycerol kinase (n-C18:0)
   1,2-Diacyl-sn-glycerol (dioctadecanoyl, n-C18:0) + ATP → ADP + H+ + 1,2-dioctadecanoyl-sn-glycerol 3-phosphate  (cytosol)

24. CDP-diacylglycerol synthetase (n-C18:0), EC 2.7.7.41
   CTP + H+ + 1,2-dioctadecanoyl-sn-glycerol 3-phosphate → CDP-1,2-dioctadecanoylglycerol + Diphosphate  (cytosol)
   Genes: k141_518_20

25. Phosphatidylglycerol synthase (n-C18:0), EC 2.7.8.5
   CDP-1,2-dioctadecanoylglycerol + Glycerol 3-phosphate → CMP + H+ + Phosphatidylglycerophosphate (dioctadecanoyl, n-C18:0)  (cytosol)
   Genes: k141_409_38 or k141_628_33

26. Diacylglycerol kinase (n-C18:1)
   1,2-Diacyl-sn-glycerol (dioctadec-11-enoyl, n-C18:1) + ATP → ADP + H+ + 1,2-dioctadec-11-enoyl-sn-glycerol 3-phosphate  (cytosol)

27. CDP-diacylglycerol synthetase (n-C18:1), EC 2.7.7.41
   CTP + H+ + 1,2-dioctadec-11-enoyl-sn-glycerol 3-phosphate → CDP-1,2-dioctadec-11-enoylglycerol + Diphosphate  (cytosol)
   Genes: k141_518_20

28. Phosphatidylglycerol synthase (n-C18:1), EC 2.7.8.5
   CDP-1,2-dioctadec-11-enoylglycerol + Glycerol 3-phosphate → CMP + H+ + Phosphatidylglycerophosphate (dioctadec-11-enoyl, n-C18:1)  (cytosol)
   Genes: k141_409_38 or k141_628_33

29. Glycerol 3 phosphate dehydrogenase  NAD, EC 1.1.1.8, 1.1.1.94
   Dihydroxyacetone phosphate + H+ + NADH ⇌ Glycerol 3-phosphate + NAD+  (cytosol)
   Genes: k141_423_73

30. Glycerol-3-phosphate acyltransferase (C12:0), EC 2.3.1.15
   Dodecanoyl-ACP (n-C12:0ACP) + Glycerol 3-phosphate → 1-dodecanoyl-sn-glycerol 3-phosphate + Acyl carrier protein  (cytosol)

31. 1-tetradecanoyl-sn-glycerol 3-phosphate O-acyltransferase (n-C12:0), EC 2.3.1.51
   1-dodecanoyl-sn-glycerol 3-phosphate + Dodecanoyl-ACP (n-C12:0ACP) → Acyl carrier protein + 1,2-didodecanoyl-sn-glycerol 3-phosphate  (cytosol)
   Genes: k141_509_29

32. CDP-diacylglycerol synthetase (n-C12:0), EC 2.7.7.41
   CTP + H+ + 1,2-didodecanoyl-sn-glycerol 3-phosphate → CDP-1,2-didodecanoylglycerol + Diphosphate  (cytosol)
   Genes: k141_518_20

33. Phosphatidylglycerol synthase (n-C12:0), EC 2.7.8.5
   CDP-1,2-didodecanoylglycerol + Glycerol 3-phosphate → CMP + H+ + Phosphatidylglycerophosphate (didodecanoyl, n-C12:0)  (cytosol)
   Genes: k141_409_38 or k141_628_33

34. Glycerol-3-phosphate acyltransferase (C14:1), EC 2.3.1.15
   Glycerol 3-phosphate + Cis-tetradec-7-enoyl-[acyl-carrier protein] (n-C14:1) → 1-tetradec-7-enoyl-sn-glycerol 3-phosphate + Acyl carrier protein  (cytosol)

35. 1-tetradec-7-enoyl-sn-glycerol 3-phosphate O-acyltransferase (n-C14:1), EC 2.3.1.51
   1-tetradec-7-enoyl-sn-glycerol 3-phosphate + Cis-tetradec-7-enoyl-[acyl-carrier protein] (n-C14:1) → Acyl carrier protein + 1,2-ditetradec-7-enoyl-sn-glycerol 3-phosphate  (cytosol)
   Genes: k141_509_29

36. Glycerol-3-phosphate acyltransferase (C16:1), EC 2.3.1.15
   Glycerol 3-phosphate + Cis-hexadec-9-enoyl-[acyl-carrier protein] (n-C16:1) → 1-hexadec-9-enoyl-sn-glycerol 3-phosphate + Acyl carrier protein  (cytosol)

37. 1-hexadec-7-enoyl-sn-glycerol 3-phosphate O-acyltransferase (n-C16:1), EC 2.3.1.51
   1-hexadec-9-enoyl-sn-glycerol 3-phosphate + Cis-hexadec-9-enoyl-[acyl-carrier protein] (n-C16:1) → Acyl carrier protein + 1,2-dihexadec-9-enoyl-sn-glycerol 3-phosphate  (cytosol)
   Genes: k141_509_29

38. Glycerophosphodiester phosphodiesterase (Glycerophosphoethanolamine), EC 3.1.4.2, 3.1.4.46
   Sn-Glycero-3-phosphoethanolamine + H2O → Ethanolamine + Glycerol 3-phosphate + H+  (cytosol)
   Genes: k141_104_40

39. Lysophospholipase L2 (2-acylglycerophosphoglycerol, n-C12:0)
   2-Acyl-sn-glycero-3-phosphoglycerol (n-C12:0) + H2O → Dodecanoate (n-C12:0) + Glycerophosphoglycerol + H+  (cytosol)

40. 2-acyl-glycerophospho-ethanolamine acyltransferase (n-C12:0)
   2-Acyl-sn-glycero-3-phosphoethanolamine (n-C12:0) + ATP + Dodecanoate (n-C12:0) → AMP + Phosphatidylethanolamine (didodecanoyl, n-C12:0) + Diphosphate  (cytosol)
   Genes: k141_103_18

41. 2-acyl-glycerophospho-glycerol acyltransferase (n-C12:0)
   2-Acyl-sn-glycero-3-phosphoglycerol (n-C12:0) + ATP + Dodecanoate (n-C12:0) → AMP + Phosphatidylglycerol (didodecanoyl, n-C12:0) + Diphosphate  (cytosol)
   Genes: k141_103_18

42. Glycerophosphodiester phosphodiesterase (Glycerophosphoglycerol), EC 3.1.4.46
   Glycerophosphoglycerol + H2O → Glycerol 3-phosphate + Glycerol + H+  (cytosol)
   Genes: k141_104_40

43. Lysophospholipase L2 (2-acylglycerophosphoglycerol, n-C14:1)
   2-Acyl-sn-glycero-3-phosphoglycerol (n-C14:1) + H2O → Glycerophosphoglycerol + H+ + Tetradecenoate (n-C14:1)  (cytosol)

44. 2-acyl-glycerophospho-ethanolamine acyltransferase (n-C14:1)
   2-Acyl-sn-glycero-3-phosphoethanolamine (n-C14:1) + ATP + Tetradecenoate (n-C14:1) → AMP + Phosphatidylethanolamine (ditetradec-7-enoyl, n-C14:1) + Diphosphate  (cytosol)
   Genes: k141_103_18

45. 2-acyl-glycerophospho-glycerol acyltransferase (n-C14:1)
   2-Acyl-sn-glycero-3-phosphoglycerol (n-C14:1) + ATP + Tetradecenoate (n-C14:1) → AMP + Phosphatidylglycerol (ditetradec-7-enoyl, n-C14:1) + Diphosphate  (cytosol)
   Genes: k141_103_18

46. Lysophospholipase L2 (2-acylglycerophosphoglycerol, n-C16:1)
   2-Acyl-sn-glycero-3-phosphoglycerol (n-C16:1) + H2O → Glycerophosphoglycerol + H+ + Hexadecenoate (n-C16:1)  (cytosol)

47. 2-acyl-glycerophospho-ethanolamine acyltransferase (n-C16:1)
   2-Acyl-sn-glycero-3-phosphoethanolamine (n-C16:1) + ATP + Hexadecenoate (n-C16:1) → AMP + Phosphatidylethanolamine (dihexadec-9enoyl, n-C16:1) + Diphosphate  (cytosol)
   Genes: k141_103_18

48. 2-acyl-glycerophospho-glycerol acyltransferase (n-C16:1)
   2-Acyl-sn-glycero-3-phosphoglycerol (n-C16:1) + ATP + Hexadecenoate (n-C16:1) → AMP + Phosphatidylglycerol (dihexadec-9-enoyl, n-C16:1) + Diphosphate  (cytosol)
   Genes: k141_103_18

49. Phosphatidate phosphatase (periplasmic, n-C14:1)
   H2O + 1,2-ditetradec-7-enoyl-sn-glycerol 3-phosphate → 1,2-Diacyl-sn-glycerol (ditetradec-7-enoyl, n-C14:1) + Phosphate  (periplasm)

50. Phosphatidate phosphatase (periplasmic, n-C16:1)
   H2O + 1,2-dihexadec-9-enoyl-sn-glycerol 3-phosphate → 1,2-Diacyl-sn-glycerol (dihexadec-9-enoyl, n-C16:1) + Phosphate  (periplasm)

51. Phosphatidylglycerol phosphate phosphatase (periplasm, n-C14:0), EC 3.1.3.27
   H2O + Phosphatidylglycerophosphate (didodecanoyl, n-C12:0) → Phosphatidylglycerol (didodecanoyl, n-C12:0) + Phosphate  (periplasm)

52. Phospholipase A1 (phosphatidylglycerol, n-C12:0) (periplasm)
   H2O + Phosphatidylglycerol (didodecanoyl, n-C12:0) → 2-Acyl-sn-glycero-3-phosphoglycerol (n-C12:0) + Dodecanoate (n-C12:0) + H+  (periplasm)

53. Phosphatidylglycerol phosphate phosphatase (periplasm, n-C14:0)
   H2O + Phosphatidylglycerophosphate (ditetradecanoyl, n-C14:0) → Phosphatidylglycerol (ditetradecanoyl, n-C14:0) + Phosphate  (periplasm)

54. Cardiolipin synthase (periplasmic, n-C14:0)
   2 Phosphatidylglycerol (ditetradecanoyl, n-C14:0) ⇌ Cardiolipin (tetratetradecanoyl, n-C14:0) + Glycerol  (periplasm)

55. Cardiolipin hydrolase (periplasm, n-C14:0)
   Cardiolipin (tetratetradecanoyl, n-C14:0) + H2O → H+ + 1,2-ditetradecanoyl-sn-glycerol 3-phosphate + Phosphatidylglycerol (ditetradecanoyl, n-C14:0)  (periplasm)

56. Phosphatidate phosphatase (periplasmic, n-C14:0)
   H2O + 1,2-ditetradecanoyl-sn-glycerol 3-phosphate → 1,2-Diacyl-sn-glycerol (ditetradecanoyl, n-C14:0) + Phosphate  (periplasm)

57. Phospholipase A1 (phosphatidylglycerol, n-C14:0) (periplasm)
   H2O + Phosphatidylglycerol (ditetradecanoyl, n-C14:0) → 2-Acyl-sn-glycero-3-phosphoglycerol (n-C14:0) + H+ + Tetradecanoate (n-C14:0)  (periplasm)

58. Cardiolipin synthase (periplasmic, n-C16:0)
   2 Phosphatidylglycerol (dihexadecanoyl, n-C16:0) ⇌ Cardiolipin (tetrahexadecanoyl, n-C16:0) + Glycerol  (periplasm)

59. Cardiolipin hydrolase (periplasm, n-C16:0)
   Cardiolipin (tetrahexadecanoyl, n-C16:0) + H2O → H+ + 1,2-dihexadecanoyl-sn-glycerol 3-phosphate + Phosphatidylglycerol (dihexadecanoyl, n-C16:0)  (periplasm)

60. Phosphatidate phosphatase (periplasmic, n-C16:0), EC 3.1.3.4
   H2O + 1,2-dihexadecanoyl-sn-glycerol 3-phosphate → 1,2-Diacyl-sn-glycerol (dihexadecanoyl, n-C16:0) + Phosphate  (periplasm)

61. Phospholipase A1 (phosphatidylglycerol, n-C16:0) (periplasm)
   H2O + Phosphatidylglycerol (dihexadecanoyl, n-C16:0) → 2-Acyl-sn-glycero-3-phosphoglycerol (n-C16:0) + H+ + Hexadecanoate (n-C16:0)  (periplasm)

62. Cardiolipin synthase (periplasmic, n-C18:0)
   2 Phosphatidylglycerol (dioctadecanoyl, n-C18:0) ⇌ Cardiolipin (tetraoctadecanoyl, n-C18:0) + Glycerol  (periplasm)

63. Cardiolipin hydrolase (periplasm, n-C18:0)
   Cardiolipin (tetraoctadecanoyl, n-C18:0) + H2O → H+ + 1,2-dioctadecanoyl-sn-glycerol 3-phosphate + Phosphatidylglycerol (dioctadecanoyl, n-C18:0)  (periplasm)

64. Phosphatidate phosphatase (periplasmic, n-C18:0)
   H2O + 1,2-dioctadecanoyl-sn-glycerol 3-phosphate → 1,2-Diacyl-sn-glycerol (dioctadecanoyl, n-C18:0) + Phosphate  (periplasm)

65. Phospholipase A1 (phosphatidylglycerol, n-C18:0) (periplasm)
   H2O + Phosphatidylglycerol (dioctadecanoyl, n-C18:0) → 2-Acyl-sn-glycero-3-phosphoglycerol (n-C18:0) + H+ + Octadecanoate (n-C18:0)  (periplasm)

66. Cardiolipin synthase (periplasmic, n-C18:1)
   2 Phosphatidylglycerol (dioctadec-11-enoyl, n-C18:1) ⇌ Cardiolipin (tetraoctadec-11-enoyl, n-C18:1) + Glycerol  (periplasm)

67. Cardiolipin hydrolase (periplasm, n-C18:1)
   Cardiolipin (tetraoctadec-11-enoyl, n-C18:1) + H2O → H+ + 1,2-dioctadec-11-enoyl-sn-glycerol 3-phosphate + Phosphatidylglycerol (dioctadec-11-enoyl, n-C18:1)  (periplasm)

68. Phosphatidate phosphatase (periplasmic, n-C18:1)
   H2O + 1,2-dioctadec-11-enoyl-sn-glycerol 3-phosphate → 1,2-Diacyl-sn-glycerol (dioctadec-11-enoyl, n-C18:1) + Phosphate  (periplasm)

69. Phospholipase A1 (phosphatidylglycerol, n-C18:1) (periplasm)
   H2O + Phosphatidylglycerol (dioctadec-11-enoyl, n-C18:1) → 2-Acyl-sn-glycero-3-phosphoglycerol (n-C18:1) + H+ + Octadecenoate (n-C18:1)  (periplasm)

70. Phosphatidylglycerol phosphate phosphatase (periplasm, n-C14:1)
   H2O + Phosphatidylglycerophosphate (ditetradec-7-enoyl, n-C14:1) → Phosphatidylglycerol (ditetradec-7-enoyl, n-C14:1) + Phosphate  (periplasm)

71. Phospholipase A1 (phosphatidylglycerol, n-C14:1) (periplasm)
   H2O + Phosphatidylglycerol (ditetradec-7-enoyl, n-C14:1) → 2-Acyl-sn-glycero-3-phosphoglycerol (n-C14:1) + H+ + Tetradecenoate (n-C14:1)  (periplasm)

72. Phosphatidylglycerol phosphate phosphatase (periplasm, n-C16:0), EC 3.1.3.27
   H2O + Phosphatidylglycerophosphate (dihexadecanoyl, n-C16:0) → Phosphatidylglycerol (dihexadecanoyl, n-C16:0) + Phosphate  (periplasm)

73. Phosphatidylglycerol phosphate phosphatase (periplasm, n-C16:1), EC 3.1.3.27
   H2O + Phosphatidylglycerophosphate (dihexadec-9-enoyl, n-C16:1) → Phosphatidylglycerol (dihexadec-9-enoyl, n-C16:1) + Phosphate  (periplasm)

74. Phospholipase A1 (phosphatidylglycerol, n-C16:1) (periplasm)
   H2O + Phosphatidylglycerol (dihexadec-9-enoyl, n-C16:1) → 2-Acyl-sn-glycero-3-phosphoglycerol (n-C16:1) + H+ + Hexadecenoate (n-C16:1)  (periplasm)

75. Phosphatidylglycerol phosphate phosphatase (periplasm, n-C18:0), EC 3.1.3.27
   H2O + Phosphatidylglycerophosphate (dioctadecanoyl, n-C18:0) → Phosphatidylglycerol (dioctadecanoyl, n-C18:0) + Phosphate  (periplasm)

76. Phosphatidylglycerol phosphate phosphatase (periplasm, n-C18:1), EC 3.1.3.27
   H2O + Phosphatidylglycerophosphate (dioctadec-11-enoyl, n-C18:1) → Phosphatidylglycerol (dioctadec-11-enoyl, n-C18:1) + Phosphate  (periplasm)

77. Phospholipase A1 (phosphatidylethanolamine, n-C12:0) (periplasm)
   H2O + Phosphatidylethanolamine (didodecanoyl, n-C12:0) → 2-Acyl-sn-glycero-3-phosphoethanolamine (n-C12:0) + Dodecanoate (n-C12:0) + H+  (periplasm)

78. Phospholipase A1 (phosphatidylethanolamine, n-C14:0) (periplasm)
   H2O + Phosphatidylethanolamine (ditetradecanoyl, n-C14:0) → 2-Acyl-sn-glycero-3-phosphoethanolamine (n-C14:0) + H+ + Tetradecanoate (n-C14:0)  (periplasm)

79. Phospholipase A1 (phosphatidylethanolamine, n-C14:1) (periplasm)
   H2O + Phosphatidylethanolamine (ditetradec-7-enoyl, n-C14:1) → 2-Acyl-sn-glycero-3-phosphoethanolamine (n-C14:1) + H+ + Tetradecenoate (n-C14:1)  (periplasm)

80. Phospholipase A1 (phosphatidylethanolamine, n-C16:0) (periplasm), EC 3.1.1.32
   H2O + Phosphatidylethanolamine (dihexadecanoyl, n-C16:0) → 2-Acyl-sn-glycero-3-phosphoethanolamine (n-C16:0) + H+ + Hexadecanoate (n-C16:0)  (periplasm)

81. Phospholipase A1 (phosphatidylethanolamine, n-C16:1) (periplasm)
   H2O + Phosphatidylethanolamine (dihexadec-9enoyl, n-C16:1) → 2-Acyl-sn-glycero-3-phosphoethanolamine (n-C16:1) + H+ + Hexadecenoate (n-C16:1)  (periplasm)

82. Phospholipase A1 (phosphatidylethanolamine, n-C18:0) (periplasm), EC 3.1.1.32
   H2O + Phosphatidylethanolamine (dioctadecanoyl, n-C18:0) → 2-Acyl-sn-glycero-3-phosphoethanolamine (n-C18:0) + H+ + Octadecanoate (n-C18:0)  (periplasm)

83. Phospholipase A1 (phosphatidylethanolamine, n-C18:1) (periplasm)
   H2O + Phosphatidylethanolamine (dioctadec-11-enoyl, n-C18:1) → 2-Acyl-sn-glycero-3-phosphoethanolamine (n-C18:1) + H+ + Octadecenoate (n-C18:1)  (periplasm)

84. Phospholipase A2 (phosphatidate, n-C12:0) (periplasm), EC 3.1.1.4
   H2O + 1,2-didodecanoyl-sn-glycerol 3-phosphate → 1-dodecanoyl-sn-glycerol 3-phosphate + Dodecanoate (n-C12:0) + H+  (periplasm)

85. Lysophospholipase L1 (2-acylglycerophosphotidate, n-C12:0) (periplasm), EC 3.1.1.5
   1-dodecanoyl-sn-glycerol 3-phosphate + H2O → Dodecanoate (n-C12:0) + Glycerol 3-phosphate + H+  (periplasm)

Genes: k141_103_18, k141_509_29, k141_461_15, k141_767_31, k141_518_20, k141_423_73, k141_104_40, k141_409_38, k141_628_33